Sulfur cycle - Helicobacter pylori F32
KEGG pathway heq01320
Organism: Helicobacter pylori F32 (Prokaryotes > Bacteria > Campylobacterota > Helicobacter)
Projected from a reference pathway through KEGG orthologs, so not all of it need apply to this organism.
Class: Pathway map

[Reactions]
* Hydrogen sulfide => L-Cysteine. O-Acetyl-L-serine + Hydrogen sulfide <=> L-Cysteine + Acetate (R00897, EC 2.5.1.47). Catalysed by cysteine synthase: cysK (HPF32_0119).

[Modules complete in this genome]
* Cysteine biosynthesis, serine => cysteine (M00021)
